SRR9219813.asm1 (Gibbons-Lab/2021_microbiome_course_data): Glycolysis / Gluconeogenesis
Organism: an organism or community that the file does not name
27 reactions and 39 genes.
The model file names no subsystems; reactions are grouped by the subsystem or pathway that their identifiers have in BiGG, VMH, KEGG or MetaCyc, so a group may be only a fragment of its pathway.

- H2O + Salicin 6-phosphate ⇌ 2-(Hydroxymethyl)phenol + D-Glucose 6-phosphate in the cytosol. 6-phospho-beta-glucosidase (EC 3.2.1.86), encoded by k141_39_136.
- D-Glucose 6-phosphate + H2O → D-Glucose + Phosphate in the cytosol. Glucose-6-phosphate phosphatase (EC 3.1.3.58, 3.1.3.9), encoded by k141_68_16.
- D-Glucose (glc__bD_c) ⇌ D-Glucose (glc__D_c) in the cytosol. Aldose 1-epimerase (glucose), encoded by k141_67_41.
- Alpha D-glucose ⇌ D-Glucose in the cytosol. GalMr_2, encoded by k141_13_40.
- ATP + D-Glucose → ADP + D-Glucose 6-phosphate + H+ in the cytosol. Hexokinase (D-glucose:ATP) (EC 2.7.1.1, 2.7.1.2), encoded by k141_13_82 or k141_1_84 or k141_49_33.
- D-Glucose 6-phosphate ⇌ D-Fructose 6-phosphate in the cytosol. Glucose-6-phosphate isomerase (EC 5.3.1.9), encoded by k141_1_166.
- Beta D glucose 6 phosphate ⇌ D-Fructose 6-phosphate in the cytosol. Glucose 6 phosphate isomerase (EC 5.3.1.9), encoded by k141_1_166.
- ATP + D-Fructose 6-phosphate → ADP + D-Fructose 1,6-bisphosphate + H+ in the cytosol. Phosphofructokinase (EC 2.7.1.11), encoded by k141_37_27.
- D-Fructose 1,6-bisphosphate ⇌ Dihydroxyacetone phosphate + Glyceraldehyde 3-phosphate in the cytosol. Fructose-bisphosphate aldolase (EC 4.1.2.13), encoded by k141_21_82 or k141_49_153 or k141_49_160.
- Dihydroxyacetone phosphate ⇌ Glyceraldehyde 3-phosphate in the cytosol. Triose-phosphate isomerase (EC 5.3.1.1), encoded by k141_49_60 or k141_49_61.
- Glyceraldehyde 3-phosphate + NAD+ + Phosphate ⇌ 3-Phospho-D-glyceroyl phosphate + H+ + NADH in the cytosol. Glyceraldehyde-3-phosphate dehydrogenase (EC 1.2.1.12, 1.2.1.59), encoded by k141_49_62 or k141_51_34.
- 3-Phospho-D-glyceroyl phosphate + H+ + NADPH → Glyceraldehyde 3-phosphate + NADP+ + Phosphate in the cytosol. Glyceraldehyde-3-phosphate dehydrogenase (NAD(P)+) (phosphorylating) (EC 1.2.1.13, 1.2.1.59), encoded by k141_49_62.
- 3-Phospho-D-glycerate + ATP ⇌ 3-Phospho-D-glyceroyl phosphate + ADP in the cytosol. Phosphoglycerate kinase (EC 2.7.2.3), encoded by k141_49_61.
- D-Fructose 1,6-bisphosphate + H2O → D-Fructose 6-phosphate + Phosphate in the cytosol. Fructose-bisphosphatase (EC 3.1.3.11), encoded by k141_46_8 or k141_49_78.
- Alpha-D-glucose 6 phosphate ⇌ D-Fructose 6-phosphate in the cytosol. Glucose-6-phosphateisomerase,glycosome, encoded by k141_1_166.
- Ethanol + NADP+ ⇌ Acetaldehyde + H+ + NADPH in the cytosol. Alcohol dehydrogenase (ethanol, NADP) (EC 1.1.1.1, 1.1.1.184, 1.1.1.2, 1.1.1.21, 1.1.1.71), encoded by k141_13_113 or k141_1_47 or k141_2_31.
- D-Glycerate 2-phosphate ⇌ H2O + Phosphoenolpyruvate in the cytosol. Enolase (EC 4.2.1.11), encoded by k141_49_59.
- ADP + H+ + Phosphoenolpyruvate → ATP + Pyruvate in the cytosol. Pyruvate kinase (EC 2.7.1.40), encoded by k141_37_28 or k141_61_7.
- L-Lactate + NAD+ ⇌ H+ + NADH + Pyruvate in the cytosol. L-lactate dehydrogenase (EC 1.1.1.27), encoded by k141_16_13 or k141_49_107 or k141_51_121 or (k141_16_13 and k141_51_121).
- CoA + NAD+ + Pyruvate → Acetyl-CoA + CO2 + NADH in the cytosol. Pyruvate dehydrogenase (EC 1.2.1.51, 1.2.4.1, 1.8.1.4, 2.3.1.12), encoded by k141_88_47 or k141_88_49 or (k141_88_48 and k141_88_49) or (k141_88_49 and k141_88_50) or (k141_88_47 and k141_88_48 and k141_88_50) or (k141_88_48 and k141_88_49 and k141_88_50) or (k141_88_47 and k141_88_48 and k141_88_49 and k141_88_50).
- CoA + 2 Oxidized ferredoxin + Pyruvate → Acetyl-CoA + CO2 + 2 Reduced ferredoxin + H+ in the cytosol. Pyruvate-ferredoxin oxidoreductase (EC 1.2.7.1, 1.2.7.11), encoded by k141_41_95.
- D-Glucose 1-phosphate + H2O → D-Glucose + Phosphate in the cytosol. Glucose-1-phosphatase (EC 3.1.3.10), encoded by k141_49_78 or k141_68_16.
- Dihydrolipolprotein H2S2X + NAD+ → H+ + Lipoylprotein S2X + NADH in the cytosol. Glycine-cleavage complex (EC 1.8.1.4), encoded by k141_88_50 or (k141_13_8 and k141_88_50).
- ATP + D-Glucose 1-phosphate + H+ → ADPglucose + Diphosphate in the cytosol. Glucose-1-phosphate adenylyltransferase (EC 2.7.7.27), encoded by k141_49_6.
- ATP + Alpha D-glucose → ADP + Alpha-D-glucose 6 phosphate + H+ in the cytosol. Glucokinase/hexokinase (glc-A), encoded by k141_49_33.
- D-Glucose 1-phosphate ⇌ Alpha-D-glucose 6 phosphate in the cytosol. Phosphoglucomutase (EC 5.4.2.2, 5.4.2.5), encoded by k141_39_133 or k141_67_21.
- D-Glycerate 2-phosphate ⇌ 3-Phospho-D-glycerate in the cytosol. Phosphoglycerate mutase (EC 5.4.2.1, 5.4.2.11, 5.4.2.12), encoded by k141_21_68 or k141_41_32 or k141_46_31.